SyringaeB728a (uditakankananonononono/mega27-02-virtual-cell): Sulfur metabolism
Organism: an organism or community that the file does not name
7 reactions and 8 genes.
The model file names no subsystems; reactions are grouped by the subsystem or pathway that their identifiers have in BiGG, VMH, KEGG or MetaCyc, so a group may be only a fragment of its pathway.

- Adenosine 5'-phosphosulfate + Reduced thioredoxin → AMP + 2 H+ + Sulfite + Oxidized thioredoxin in the cytosol. Adenosine 5'-phosphosulfate reductase; (EC 1.8.4.10), encoded by (Psyr_0300 and Psyr_2078) or (Psyr_2078 and Psyr_3701) or (Psyr_2078 and Psyr_4466).
- Oxidized glutathione + Hydrogen sulfide + Sulfite → 2 Reduced glutathione + Thiosulfate in the cytosol. Thiosulfate Reductase (EC 2.8.1.3), no gene assigned.
- Adenosine 5'-phosphosulfate + Glutaredoxin (reduced) → AMP + Glutaredoxin (oxidized) + 2 H+ + Sulfite in the cytosol. Adenosine 5  phosphosulfate reductase, encoded by Psyr_2078 or (Psyr_2078 and Psyr_4883).
- Reduced FMN + O2 + Pentanesulfonate → FMN C17H19N4O9P + H2O + H+ + Pentanal + Sulfite in the cytosol. FMNH2 dependent monooxygenase  pentanesulfonate, encoded by Psyr_3247.
- Dimethyl sulfone + 2 Reduced FMN + 2 O2 → Formaldehyde + 2 FMN C17H19N4O9P + 2 H2O + 5 H+ + Methanesulfonate in the cytosol. FMNH2 dependent dimethylsulfone monooxygenase, encoded by Psyr_2280.
- Reduced FMN + O2 + Taurine → Aminoacetaldehyde + FMN C17H19N4O9P + H2O + H+ + Sulfite in the cytosol. FMNH2 dependent monooxygenase, encoded by Psyr_3247.
- Aminoacetaldehyde + H2O + NAD+ ⇌ Glycine + 2 H+ + NADH in the cytosol. Aminoacetaldehyde oxidation, encoded by Psyr_3402.

Genes: Psyr_3402, Psyr_0300, Psyr_2078, Psyr_3701, Psyr_4466, Psyr_4883, Psyr_3247, Psyr_2280